# Metabolic pathways - Agrobacterium rubi (part 8 of 9)
KEGG pathway arui01100
Organism: Agrobacterium rubi (Prokaryotes > Bacteria > Alphaproteobacteria > Agrobacterium)
Projected from a reference pathway through KEGG orthologs, so not all of it need apply to this organism.

Further reactions
- Lactosylceramide sulfate <=> Gangliotriaosylceramide-II3 sulfate. Gangliotriaosylceramide-II3 sulfate + H2O <=> Lactosylceramide sulfate + N-Acetyl-D-galactosamine (R12963, EC 3.2.1.52). Catalysed by hexosaminidase: G6M88_18900.
- Glutathione <=> Cys-Gly. Glutathione + H2O <=> Cys-Gly + L-Glutamate (R00494, EC 3.4.19.13). Catalysed by gamma-glutamyltranspeptidase / glutathione hydrolase: ggt (G6M88_13745), G6M88_14510, G6M88_14565, G6M88_16530, G6M88_21875.
- Cys-Gly <=> Glycine + L-Cysteine. Cys-Gly + H2O <=> L-Cysteine + Glycine (R00899, EC 3.4.11.1, 3.4.11.2). Catalysed by leucyl aminopeptidase: G6M88_08770, G6M88_12870; aminopeptidase N: pepN (G6M88_12160).
- Glutathione <=> (5-L-Glutamyl)-L-amino acid. Glutathione + L-Amino acid <=> Cys-Gly + (5-L-Glutamyl)-L-amino acid (R01262, EC 2.3.2.2). Catalysed by gamma-glutamyltranspeptidase / glutathione hydrolase: ggt, G6M88_14510, G6M88_14565, G6M88_16530, G6M88_21875.
- Glutathione <=> R-S-Glutathione. RX + Glutathione <=> Halide + R-S-Glutathione (R03522, EC 2.5.1.18). Catalysed by glutathione S-transferase: G6M88_00350, G6M88_01490, G6M88_03435, G6M88_09110, G6M88_11370, G6M88_11825, G6M88_12965, G6M88_14665.
- R-S-Glutathione <=> R-S-Cysteinylglycine. R-S-Glutathione + H2O <=> R-S-Cysteinylglycine + L-Glutamate (R03916, EC 2.3.2.2). Catalysed by gamma-glutamyltranspeptidase / glutathione hydrolase: ggt, G6M88_14510, G6M88_14565, G6M88_16530, G6M88_21875.
- R-S-Cysteinylglycine <=> S-Substituted L-cysteine. R-S-Cysteinylglycine + H2O <=> S-Substituted L-cysteine + Glycine (R04951, EC 3.4.11.1, 3.4.11.2). Catalysed by leucyl aminopeptidase: G6M88_08770, G6M88_12870; aminopeptidase N: pepN.
- Glutathione disulfide <=> Glutathione. 2 Glutathione + NADP+ <=> Glutathione disulfide + NADPH + H+ (R00115, EC 1.8.1.7). Catalysed by glutathione reductase (NADPH): gor (G6M88_01420).
- Glutathione <=> 5-Oxoproline + Cys-Gly. Glutathione <=> Cys-Gly + 5-Oxoproline (R11861, EC 4.3.2.7). Catalysed by glutathione-specific gamma-glutamylcyclotransferase: G6M88_18180.
- Glutathione disulfide <=> Glutathione. 2 Glutathione + ROOH <=> Glutathione disulfide + H2O + ROH (R12578, EC 1.11.1.27). Catalysed by glutaredoxin/glutathione-dependent peroxiredoxin: G6M88_11040.
- L-Fuculose 1-phosphate <=> Glycerone phosphate. L-Fuculose 1-phosphate <=> Glycerone phosphate + (S)-Lactaldehyde (R02262, EC 4.1.2.17). Catalysed by L-fuculose-phosphate aldolase: G6M88_17960.
- L-Fucose <=> L-Fucono-1,5-lactone. L-Fucose + NAD+ <=> L-Fucono-1,5-lactone + NADH + H+ (R08926, EC 1.1.1.122). Catalysed by D-threo-aldose 1-dehydrogenase: G6M88_21105, G6M88_23090.
- L-Fucono-1,5-lactone <=> L-Fuconate. L-Fucono-1,5-lactone + H2O <=> L-Fuconate (R10689, EC 3.1.1.120). Catalysed by L-fucono-1,5-lactonase: G6M88_17860, G6M88_21110.
- Nitroalkane <=> Nitrite. Ethylnitronate + Oxygen + Reduced FMN <=> Acetaldehyde + Nitrite + FMN + H2O (R00025, EC 1.13.12.16). Catalysed by nitronate monooxygenase: G6M88_09485.
- Peptide <=> L-Proline. Peptide + H2O <=> L-Proline + Peptide (R00135, EC 3.4.11.5). Catalysed by proline iminopeptidase: pip (G6M88_11580), pip (G6M88_12670), pip (G6M88_18920).
- (R)-Malate <=> Pyruvate. (R)-Malate + NAD+ <=> Pyruvate + CO2 + NADH + H+ (R00215, EC 1.1.1.83). Catalysed by tartrate dehydrogenase/decarboxylase / D-malate dehydrogenase: G6M88_21660.
- 4-Hydroxy-2-oxoglutarate <=> Glyoxylate. 4-Hydroxy-2-oxoglutarate <=> Pyruvate + Glyoxylate (R00470, EC 4.1.3.42). Catalysed by 2-dehydro-3-deoxyphosphogluconate aldolase / (4S)-4-hydroxy-2-oxoglutarate aldolase: G6M88_05685.
- L-Asparagine <=> L-Aspartate. L-Asparagine + H2O <=> L-Aspartate + Ammonia (R00485, EC 3.5.1.1). Catalysed by L-asparaginase: G6M88_06185, G6M88_15540, G6M88_25420; L-asparaginase / beta-aspartyl-peptidase: G6M88_15805.
- Nitrile <=> Ammonia. Nitrile + 2 H2O <=> Carboxylate + Ammonia (R00540, EC 3.5.5.1). Catalysed by nitrilase: G6M88_16550.
- ITP <=> IMP. ITP + H2O <=> IMP + Diphosphate (R00720, EC 3.6.1.66). Catalysed by XTP/dITP diphosphohydrolase: rdgB; nucleoside triphosphate diphosphatase: mazG.
- ITP <=> IDP. ATP + IDP <=> ADP + ITP (R00722, EC 2.7.4.6). Catalysed by nucleoside-diphosphate kinase: ndk.
- Ethanol <=> Acetaldehyde. Ethanol + NADP+ <=> Acetaldehyde + NADPH + H+ (R00746, EC 1.1.1.2). Catalysed by alcohol dehydrogenase (NADP+): G6M88_01700, G6M88_23125.
- Ethanol <=> Acetaldehyde. Ethanol + NAD+ <=> Acetaldehyde + NADH + H+ (R00754, EC 1.1.1.1). Catalysed by alcohol dehydrogenase: G6M88_01350, G6M88_03295; S-(hydroxymethyl)glutathione dehydrogenase / alcohol dehydrogenase: G6M88_00165.
- Mannitol <=> D-Fructose. Mannitol + NAD+ <=> D-Fructose + NADH + H+ (R00868, EC 1.1.1.67). Catalysed by mannitol 2-dehydrogenase: G6M88_05880.
- D-Sorbitol <=> D-Fructose. D-Sorbitol + NAD+ <=> D-Fructose + NADH + H+ (R00875, EC 1.1.1.-). Catalysed by galactitol 2-dehydrogenase / sorbitol dehydrogenase: G6M88_23010, G6M88_23660, G6M88_23725.
- D-Ribose <=> D-Ribose 5-phosphate. ATP + D-Ribose <=> ADP + D-Ribose 5-phosphate (R01051, EC 2.7.1.15). Catalysed by ribokinase: G6M88_08420, G6M88_17765, G6M88_17895, rbsK (G6M88_21025), G6M88_21055.
- ADP-ribose <=> D-Ribose 5-phosphate. ADP-ribose + H2O <=> AMP + D-Ribose 5-phosphate (R01054, EC 3.6.1.13, 3.6.1.-). Catalysed by ADP-ribose diphosphatase: G6M88_12990.
- O-Acetyl-L-homoserine <=> L-Homocysteine. O-Acetyl-L-homoserine + Hydrogen sulfide <=> L-Homocysteine + Acetate (R01287, EC 2.5.1.49). Catalysed by O-acetylhomoserine (thiol)-lyase: G6M88_13730.
- Acyl-[acyl-carrier protein] <=> trans-2,3-Dehydroacyl-[acyl-carrier protein]. Acyl-[acyl-carrier protein] + NADP+ <=> trans-2,3-Dehydroacyl-[acyl-carrier protein] + NADPH + H+ (R01404, EC 1.3.1.10). Catalysed by enoyl-[acyl-carrier protein] reductase I: fabI.
- 5-Methylcytosine <=> Thymine. 5-Methylcytosine + H2O <=> Thymine + Ammonia (R01411, EC 3.5.4.1). Catalysed by cytosine/creatinine deaminase: G6M88_16525, G6M88_21170.
- D-Xylonate <=> 2-Dehydro-3-deoxy-D-xylonate. D-Xylonate <=> 2-Dehydro-3-deoxy-D-xylonate + H2O (R02429, EC 4.2.1.82). Catalysed by xylonate dehydratase: G6M88_20365.
- D-Xylose <=> D-Xylulose (R01432, EC 5.3.1.5). Catalysed by xylose isomerase: xylA, G6M88_21030.
- Cob(I)alamin <=> Cobamide coenzyme. ATP + Cob(I)alamin <=> Triphosphate + Cobamide coenzyme (R01492, EC 2.5.1.17). Catalysed by cob(I)alamin adenosyltransferase: G6M88_18090; cob(I)alamin adenosyltransferase: cobO.
- Deoxycytidine <=> dCMP. dCMP + H2O <=> Deoxycytidine + Orthophosphate (R01664, EC 3.1.3.5, 3.1.3.89). Catalysed by 5'/3'-nucleotidase: surE; 5'-nucleotidase: G6M88_12590, G6M88_23930; 5'-nucleotidase / UDP-sugar diphosphatase: G6M88_05330.
- Pyridoxal <=> Pyridoxamine. Pyridoxamine + H2O + Oxygen <=> Pyridoxal + Ammonia + Hydrogen peroxide (R01710, EC 1.4.3.5). Catalysed by pyridoxamine 5'-phosphate oxidase: pdxH.
- Pyridoxal <=> Pyridoxine. Pyridoxine + Oxygen <=> Pyridoxal + Hydrogen peroxide (R01711, EC 1.4.3.5). Catalysed by pyridoxamine 5'-phosphate oxidase: pdxH.
- (R)-S-Lactoylglutathione <=> (R)-Lactate. (R)-S-Lactoylglutathione + H2O <=> Glutathione + (R)-Lactate (R01736, EC 3.1.2.6). Catalysed by hydroxyacylglutathione hydrolase: G6M88_03585, gloB (G6M88_18205).
- O-Acetyl-L-homoserine <=> L-Homoserine. Acetyl-CoA + L-Homoserine <=> CoA + O-Acetyl-L-homoserine (R01776, EC 2.3.1.31). Catalysed by homoserine O-succinyltransferase/O-acetyltransferase: G6M88_06920.
- Quinate <=> 3-Dehydroquinate. Quinate + NAD+ <=> 3-Dehydroquinate + NADH + H+ (R01872, EC 1.1.1.24). Catalysed by quinate/shikimate dehydrogenase (NAD+): G6M88_16385.
- Quinate <=> 3-Dehydroquinate. Quinate + PQQ <=> PQQH2 + 3-Dehydroquinate (R01873, EC 1.1.5.8). Catalysed by quinate dehydrogenase (quinone): G6M88_12885.
- O-Acetyl-L-homoserine <=> L-Homocysteine. O-Acetyl-L-homoserine + Thiosulfate + Thioredoxin + H+ <=> L-Homocysteine + Sulfite + Thioredoxin disulfide + Acetate (R02026). Catalysed by O-acetylhomoserine (thiol)-lyase: G6M88_13730.
- Imidazole-4-acetaldehyde <=> Imidazole-4-acetate. Imidazole-4-acetaldehyde + NAD+ + H2O <=> Imidazole-4-acetate + NADH + H+ (R04065, EC 1.2.1.3). Catalysed by aldehyde dehydrogenase (NAD+): G6M88_21665.
- (S)-Lactaldehyde <=> Methylglyoxal. (S)-Lactaldehyde + NAD+ <=> Methylglyoxal + NADH + H+ (R10715, EC 1.1.1.6). Catalysed by glycerol dehydrogenase: G6M88_17800.
- Nicotinamide-beta-riboside <=> Nicotinamide. Nicotinamide-beta-riboside + Orthophosphate <=> Nicotinamide + alpha-D-Ribose 1-phosphate (R02294, EC 2.4.2.1). Catalysed by purine-nucleoside phosphorylase: G6M88_08150.
- Nicotinamide-beta-riboside <=> Nicotinamide D-ribonucleotide. Nicotinamide D-ribonucleotide + H2O <=> Nicotinamide-beta-riboside + Orthophosphate (R02323, EC 3.1.3.5). Catalysed by 5'/3'-nucleotidase: surE; 5'-nucleotidase / UDP-sugar diphosphatase: G6M88_05330.
- Nicotinamide D-ribonucleotide <=> NAD+. NAD+ + H2O <=> AMP + Nicotinamide D-ribonucleotide (R00103, EC 3.6.1.22, 3.6.1.9). Catalysed by NAD+ diphosphatase: nudC; nucleoside triphosphate diphosphatase: mazG.
- Nicotinamide D-ribonucleotide <=> NAD+. ATP + Nicotinamide D-ribonucleotide <=> Diphosphate + NAD+ (R00137, EC 2.7.7.18). Catalysed by nicotinate-nucleotide adenylyltransferase: G6M88_06810.
- Nicotinamide D-ribonucleotide <=> Nicotinate D-ribonucleotide. Nicotinamide D-ribonucleotide + H2O <=> Nicotinate D-ribonucleotide + Ammonia (R02322, EC 3.5.1.42). Catalysed by nicotinamide-nucleotide amidase: G6M88_00875.
- L-Rhamnose <=> L-Rhamnulose (R02437, EC 5.3.1.14). Catalysed by L-rhamnose isomerase / sugar isomerase: rhaI (G6M88_09460).
- 2,4-Diketo-3-deoxy-L-fuconate <=> (S)-Lactate. 2,4-Diketo-3-deoxy-L-fuconate + H2O <=> (S)-Lactate + Pyruvate (R10691, EC 3.7.1.26). Catalysed by 2,4-didehydro-3-deoxy-L-rhamnonate hydrolase: G6M88_07605, G6M88_19275.
- Deoxycytidine <=> Deoxyuridine. Deoxycytidine + H2O <=> Deoxyuridine + Ammonia (R02485, EC 3.5.4.5). Catalysed by cytidine deaminase: G6M88_08145.
- Deoxyuridine <=> dUMP. ATP + Deoxyuridine <=> ADP + dUMP (R02099, EC 2.7.1.21). Catalysed by thymidine kinase: G6M88_03970.
- Deoxyuridine <=> dUMP. dUMP + H2O <=> Deoxyuridine + Orthophosphate (R02102, EC 3.1.3.5, 3.1.3.89). Catalysed by 5'/3'-nucleotidase: surE; 5'-nucleotidase: G6M88_12590, G6M88_23930; 5'-nucleotidase / UDP-sugar diphosphatase: G6M88_05330.
- Deoxyuridine <=> Uracil. Deoxyuridine + Orthophosphate <=> Uracil + 2-Deoxy-D-ribose 1-phosphate (R02484, EC 2.4.2.3, 2.4.2.4, 2.4.2.1). Catalysed by uridine phosphorylase: G6M88_17760; thymidine phosphorylase: deoA; purine-nucleoside phosphorylase: G6M88_08150.
- (R)-Lactaldehyde <=> Methylglyoxal. (R)-Lactaldehyde + NAD+ <=> Methylglyoxal + NADH + H+ (R02527, EC 1.1.1.79). Catalysed by glyoxylate/hydroxypyruvate reductase: G6M88_16685, G6M88_19830, G6M88_21675.
- (R)-S-Lactoylglutathione <=> Methylglyoxal. (R)-S-Lactoylglutathione <=> Glutathione + Methylglyoxal (R02530, EC 4.4.1.5). Catalysed by lactoylglutathione lyase: G6M88_02295, G6M88_03155, G6M88_04685, G6M88_23710.
- beta-D-Fructose 6-phosphate <=> alpha-D-Glucose 6-phosphate. alpha-D-Glucose 6-phosphate <=> beta-D-Fructose 6-phosphate (R02740, EC 5.3.1.9). Catalysed by glucose-6-phosphate isomerase: pgi.
- 2-Deoxy-D-ribose 1-phosphate <=> 2-Deoxy-D-ribose 5-phosphate (R02749, EC 5.4.2.7). Catalysed by phosphopentomutase: G6M88_08710.
- 2-Deoxy-D-ribose 5-phosphate <=> D-Glyceraldehyde 3-phosphate. 2-Deoxy-D-ribose 5-phosphate <=> D-Glyceraldehyde 3-phosphate + Acetaldehyde (R01066, EC 4.1.2.4). Catalysed by deoxyribose-phosphate aldolase: deoC (G6M88_08155).
- 2-Deoxy-D-ribose 5-phosphate <=> Deoxyribose. 2-Deoxy-D-ribose 5-phosphate + ADP <=> Deoxyribose + ATP (R02750, EC 2.7.1.15). Catalysed by ribokinase: G6M88_08420, G6M88_17765, G6M88_17895, rbsK, G6M88_21055.
- 3-Oxoacyl-[acyl-carrier protein] <=> (3R)-3-Hydroxyacyl-[acyl-carrier protein]. (3R)-3-Hydroxyacyl-[acyl-carrier protein] + NADP+ <=> 3-Oxoacyl-[acyl-carrier protein] + NADPH + H+ (R02767, EC 1.1.1.100). Catalysed by 3-oxoacyl-[acyl-carrier protein] reductase: G6M88_12225, fabG, G6M88_14575, G6M88_15845, G6M88_22225, G6M88_22240, G6M88_22415, G6M88_23435, G6M88_24245.
- (3R)-3-Hydroxyacyl-[acyl-carrier protein] <=> trans-2,3-Dehydroacyl-[acyl-carrier protein]. (3R)-3-Hydroxyacyl-[acyl-carrier protein] <=> trans-2,3-Dehydroacyl-[acyl-carrier protein] + H2O (R10208, EC 4.2.1.59). Catalysed by 3-hydroxyacyl-[acyl-carrier protein] dehydratase / trans-2-decenoyl-[acyl-carrier protein] isomerase: fabA; 3-hydroxyacyl-[acyl-carrier-protein] dehydratase: fabZ, G6M88_01365.
- UDP-N-acetylmuramoyl-L-alanine <=> UDP-N-acetylmuramoyl-L-alanyl-D-glutamate. ATP + UDP-N-acetylmuramoyl-L-alanine + D-Glutamate <=> ADP + Orthophosphate + UDP-N-acetylmuramoyl-L-alanyl-D-glutamate (R02783, EC 6.3.2.9). Catalysed by UDP-N-acetylmuramoylalanine--D-glutamate ligase: G6M88_03030.
- UDP-N-acetylmuramoyl-L-alanyl-gamma-D-glutamyl-L-lysine <=> UDPMurNAc(oyl-L-Ala-D-gamma-Glu-L-Lys-D-Ala-D-Ala). ATP + UDP-N-acetylmuramoyl-L-alanyl-gamma-D-glutamyl-L-lysine + D-Alanyl-D-alanine <=> ADP + Orthophosphate + UDPMurNAc(oyl-L-Ala-D-gamma-Glu-L-Lys-D-Ala-D-Ala) (R04573, EC 6.3.2.10). Catalysed by UDP-N-acetylmuramoyl-tripeptide--D-alanyl-D-alanine ligase: G6M88_03040.
- UDPMurNAc(oyl-L-Ala-D-gamma-Glu-L-Lys-D-Ala-D-Ala) <=> MurAc(oyl-L-Ala-D-gamma-Glu-L-Lys-D-Ala-D-Ala)-diphospho-undecaprenol. UDPMurNAc(oyl-L-Ala-D-gamma-Glu-L-Lys-D-Ala-D-Ala) + di-trans,poly-cis-Undecaprenyl phosphate <=> UMP + MurAc(oyl-L-Ala-D-gamma-Glu-L-Lys-D-Ala-D-Ala)-diphospho-undecaprenol (R05629, EC 2.7.8.13). Catalysed by phospho-N-acetylmuramoyl-pentapeptide-transferase: G6M88_03035.
- MurAc(oyl-L-Ala-D-gamma-Glu-L-Lys-D-Ala-D-Ala)-diphospho-undecaprenol <=> Undecaprenyl-diphospho-N-acetylmuramoyl-(N-acetylglucosamine)-L-alanyl-gamma-D-glutamyl-L-lysyl-D-alanyl-D-alanine. MurAc(oyl-L-Ala-D-gamma-Glu-L-Lys-D-Ala-D-Ala)-diphospho-undecaprenol + UDP-N-acetyl-alpha-D-glucosamine <=> Undecaprenyl-diphospho-N-acetylmuramoyl-(N-acetylglucosamine)-L-alanyl-gamma-D-glutamyl-L-lysyl-D-alanyl-D-alanine + UDP (R05662, EC 2.4.1.227). Catalysed by UDP-N-acetylglucosamine--N-acetylmuramyl-(pentapeptide) pyrophosphoryl-undecaprenol N-acetylglucosamine transferase: murG.
- XTP <=> Xanthosine 5'-phosphate. XTP + H2O <=> Xanthosine 5'-phosphate + Diphosphate (R02720, EC 3.6.1.66). Catalysed by XTP/dITP diphosphohydrolase: rdgB.
- Pantetheine <=> Pantetheine 4'-phosphate. ATP + Pantetheine <=> ADP + Pantetheine 4'-phosphate (R02971, EC 2.7.1.33). Catalysed by type I pantothenate kinase: G6M88_07715.
- UDP-N-acetylmuramoyl-L-alanine <=> UDP-N-acetylmuramate. ATP + UDP-N-acetylmuramate + L-Alanine <=> ADP + Orthophosphate + UDP-N-acetylmuramoyl-L-alanine (R03193, EC 6.3.2.8). Catalysed by UDP-N-acetylmuramate--alanine ligase: G6M88_03015.
- 4-Trimethylammoniobutanal <=> 4-Trimethylammoniobutanoate. 4-Trimethylammoniobutanal + NAD+ + H2O <=> 4-Trimethylammoniobutanoate + NADH + H+ (R03283, EC 1.2.1.3). Catalysed by aldehyde dehydrogenase (NAD+): G6M88_21665.
- 2-Carboxy-2,5-dihydro-5-oxofuran-2-acetate <=> 3-Carboxy-cis,cis-muconate (R03307, EC 5.5.1.2). Catalysed by 3-carboxy-cis,cis-muconate cycloisomerase: G6M88_20290.
- 3-Carboxy-cis,cis-muconate <=> 3,4-Dihydroxybenzoate. 3,4-Dihydroxybenzoate + Oxygen <=> 3-Carboxy-cis,cis-muconate (R01631, EC 1.13.11.3). Catalysed by protocatechuate 3,4-dioxygenase, alpha subunit: pcaG (G6M88_20285); protocatechuate 3,4-dioxygenase, beta subunit: pcaH (G6M88_20280).
- 2-Carboxy-2,5-dihydro-5-oxofuran-2-acetate <=> 2-Oxo-2,3-dihydrofuran-5-acetate. 2-Carboxy-2,5-dihydro-5-oxofuran-2-acetate <=> 2-Oxo-2,3-dihydrofuran-5-acetate + CO2 (R03470, EC 4.1.1.44). Catalysed by 4-carboxymuconolactone decarboxylase: G6M88_01895, pcaC (G6M88_20275), G6M88_22930, G6M88_23290, G6M88_23385, G6M88_23485.
- 2',3'-Cyclic AMP <=> 3'-AMP. 2',3'-Cyclic AMP + H2O <=> 3'-AMP (R03537, EC 3.1.4.16). Catalysed by 2',3'-cyclic-nucleotide 2'-phosphodiesterase / 3'-nucleotidase: G6M88_13435; 2',3'-cyclic-nucleotide 2'-phosphodiesterase: G6M88_04985.
- 3'-AMP <=> Adenosine. 3'-AMP + H2O <=> Adenosine + Orthophosphate (R01562, EC 3.1.3.6). Catalysed by 2',3'-cyclic-nucleotide 2'-phosphodiesterase / 3'-nucleotidase: G6M88_13435; 5'/3'-nucleotidase: surE.
- 2',3'-Cyclic UMP <=> 3'-UMP. 2',3'-Cyclic UMP + H2O <=> 3'-UMP (R03538, EC 3.1.4.16). Catalysed by 2',3'-cyclic-nucleotide 2'-phosphodiesterase / 3'-nucleotidase: G6M88_13435; 2',3'-cyclic-nucleotide 2'-phosphodiesterase: G6M88_04985.
- 3'-UMP <=> Uridine. 3'-UMP + H2O <=> Uridine + Orthophosphate (R01877, EC 3.1.3.6). Catalysed by 2',3'-cyclic-nucleotide 2'-phosphodiesterase / 3'-nucleotidase: G6M88_13435; 5'/3'-nucleotidase: surE.
- Carbamate <=> Carbamoyl phosphate. ATP + Carbamate <=> ADP + Carbamoyl phosphate (R01395, EC 6.3.5.5). Catalysed by carbamoyl-phosphate synthase large subunit: carB; carbamoyl-phosphate synthase small subunit: carA.
- L-Selenocysteine <=> L-Alanine + Hydrogen selenide. L-Selenocysteine + Reduced acceptor <=> Hydrogen selenide + L-Alanine + Acceptor (R03599, EC 4.4.1.16). Catalysed by cysteine desulfurase / selenocysteine lyase: G6M88_02375.
- 2-Dehydro-3-deoxy-L-fuconate <=> L-Fuconate. L-Fuconate <=> 2-Dehydro-3-deoxy-L-fuconate + H2O (R03688, EC 4.2.1.68). Catalysed by L-fuconate dehydratase: G6M88_07470.
- Phylloquinone <=> Phylloquinol. Phylloquinone + NADH + H+ <=> Phylloquinol + NAD+ (R03816, EC 1.6.5.2). Catalysed by NAD(P)H dehydrogenase (quinone): G6M88_22370; NAD(P)H dehydrogenase (quinone): G6M88_02715.
- Glutaminyl-tRNA <=> L-Glutamyl-tRNA(Gln). Glutaminyl-tRNA + L-Glutamate + Orthophosphate + ADP <=> L-Glutamyl-tRNA(Gln) + L-Glutamine + ATP + H2O (R03905, EC 6.3.5.7). Catalysed by aspartyl-tRNA(Asn)/glutamyl-tRNA(Gln) amidotransferase subunit A: gatA (G6M88_14090), G6M88_16255, G6M88_16295, G6M88_16655, G6M88_22830, G6M88_23150, G6M88_23165, G6M88_23280, gatA (G6M88_23415); aspartyl-tRNA(Asn)/glutamyl-tRNA(Gln) amidotransferase subunit B: gatB (G6M88_01300); aspartyl-tRNA(Asn)/glutamyl-tRNA(Gln) amidotransferase subunit C: gatC (G6M88_14085).
- 2',3'-Cyclic CMP <=> 3'-CMP. 2',3'-Cyclic CMP + H2O <=> 3'-CMP (R03929, EC 3.1.4.16). Catalysed by 2',3'-cyclic-nucleotide 2'-phosphodiesterase / 3'-nucleotidase: G6M88_13435; 2',3'-cyclic-nucleotide 2'-phosphodiesterase: G6M88_04985.
- 3'-CMP <=> Cytidine. 3'-CMP + H2O <=> Cytidine + Orthophosphate (R02370, EC 3.1.3.6). Catalysed by 2',3'-cyclic-nucleotide 2'-phosphodiesterase / 3'-nucleotidase: G6M88_13435; 5'/3'-nucleotidase: surE.
- 3-Hydroxyisovaleryl-CoA <=> 3-Methylcrotonyl-CoA. 3-Hydroxyisovaleryl-CoA <=> 3-Methylcrotonyl-CoA + H2O (R04137, EC 4.2.1.17). Catalysed by enoyl-CoA hydratase: G6M88_08195; 3-hydroxyacyl-CoA dehydrogenase / enoyl-CoA hydratase / 3-hydroxybutyryl-CoA epimerase: G6M88_09695.
- Globoside <=> alpha-D-Galactosyl-(1->4)-beta-D-galactosyl-(1->4)-beta-D-glucosyl-(1<->1)-ceramide. alpha-D-Galactosyl-(1->4)-beta-D-galactosyl-(1->4)-beta-D-glucosyl-(1<->1)-ceramide + N-Acetyl-D-galactosamine <=> Globoside + H2O (R04184, EC 3.2.1.52). Catalysed by hexosaminidase: G6M88_18900.
- alpha-D-Galactosyl-(1->4)-beta-D-galactosyl-(1->4)-beta-D-glucosyl-(1<->1)-ceramide <=> Lactosylceramide. alpha-D-Galactosyl-(1->4)-beta-D-galactosyl-(1->4)-beta-D-glucosyl-(1<->1)-ceramide + H2O <=> D-Galactose + Lactosylceramide (R03618, EC 3.2.1.22). Catalysed by alpha-galactosidase: G6M88_18745, G6M88_18770; alpha-galactosidase: G6M88_21700.
- (2S,3S)-3-Hydroxy-2-methylbutanoyl-CoA <=> 2-Methylacetoacetyl-CoA. (2S,3S)-3-Hydroxy-2-methylbutanoyl-CoA + NAD+ <=> 2-Methylacetoacetyl-CoA + NADH + H+ (R04203, EC 1.1.1.35). Catalysed by 3-hydroxyacyl-CoA dehydrogenase / enoyl-CoA hydratase / 3-hydroxybutyryl-CoA epimerase: G6M88_09695.
- (2S,3S)-3-Hydroxy-2-methylbutanoyl-CoA <=> 2-Methylbut-2-enoyl-CoA. (2S,3S)-3-Hydroxy-2-methylbutanoyl-CoA <=> 2-Methylbut-2-enoyl-CoA + H2O (R04204, EC 4.2.1.17). Catalysed by enoyl-CoA hydratase: G6M88_08195; 3-hydroxyacyl-CoA dehydrogenase / enoyl-CoA hydratase / 3-hydroxybutyryl-CoA epimerase: G6M88_09695.
- 2-Methylbut-2-enoyl-CoA <=> (S)-2-Methylbutanoyl-CoA. (S)-2-Methylbutanoyl-CoA + Acceptor <=> 2-Methylbut-2-enoyl-CoA + Reduced acceptor (R03172, EC 1.3.8.7). Catalysed by acyl-CoA dehydrogenase: G6M88_06385.
- O-1-Alk-1-enyl-2-acyl-sn-glycero-3-phosphoethanolamine <=> 2-Acyl-1-(1-alkenyl)-sn-glycero-3-phosphate. O-1-Alk-1-enyl-2-acyl-sn-glycero-3-phosphoethanolamine + H2O <=> 2-Acyl-1-(1-alkenyl)-sn-glycero-3-phosphate + Ethanolamine (R07385, EC 3.1.4.4). Catalysed by phospholipase D1/2: G6M88_21905.
- N-Acetyl-D-galactosaminyl-(N-acetylneuraminyl)-D-galactosyl-D-glucosylceramide <=> GM3. N-Acetyl-D-galactosaminyl-(N-acetylneuraminyl)-D-galactosyl-D-glucosylceramide + H2O <=> GM3 + N-Acetyl-D-galactosamine (R04586, EC 3.2.1.52). Catalysed by hexosaminidase: G6M88_18900.
- Phenylpropanoate <=> cis-3-(Carboxy-ethyl)-3,5-cyclo-hexadiene-1,2-diol. Phenylpropanoate + Oxygen + NADH + H+ <=> cis-3-(Carboxy-ethyl)-3,5-cyclo-hexadiene-1,2-diol + NAD+ (R06782, EC 1.14.12.19). Catalysed by 3-phenylpropionate/trans-cinnamate dioxygenase ferredoxin reductase component: G6M88_12425.
- 5-Hydroxyindoleacetaldehyde <=> 5-Hydroxyindoleacetate. 5-Hydroxyindoleacetaldehyde + NAD+ + H2O <=> 5-Hydroxyindoleacetate + H+ + NADH (R04903, EC 1.2.1.3). Catalysed by aldehyde dehydrogenase (NAD+): G6M88_21665.
- L-Selenocystathionine <=> Selenohomocysteine. L-Selenocystathionine + H2O <=> Selenohomocysteine + Ammonia + Pyruvate (R04941, EC 4.4.1.13). Catalysed by cysteine-S-conjugate beta-lyase: G6M88_14140.
- Selenohomocysteine <=> L-Selenomethionine. Selenohomocysteine + 5-Methyltetrahydropteroyltri-L-glutamate <=> L-Selenomethionine + Tetrahydropteroyltri-L-glutamate (R09365, EC 2.1.1.13). Catalysed by 5-methyltetrahydrofolate--homocysteine methyltransferase: metH.
- L-Selenomethionine <=> Selenomethionyl-tRNA(Met). ATP + L-Selenomethionine + tRNA(Met) <=> AMP + Diphosphate + Selenomethionyl-tRNA(Met) (R04773, EC 6.1.1.10). Catalysed by methionyl-tRNA synthetase: G6M88_00540.
- GA2 <=> Lactosylceramide. GA2 + H2O <=> Lactosylceramide + N-Acetyl-D-galactosamine (R03492, EC 3.2.1.52). Catalysed by hexosaminidase: G6M88_18900.
- 2',3'-Cyclic GMP <=> Guanosine 3'-phosphate. 2',3'-Cyclic GMP + H2O <=> Guanosine 3'-phosphate (R05135, EC 3.1.4.16). Catalysed by 2',3'-cyclic-nucleotide 2'-phosphodiesterase / 3'-nucleotidase: G6M88_13435; 2',3'-cyclic-nucleotide 2'-phosphodiesterase: G6M88_04985.
- Guanosine 3'-phosphate <=> Guanosine. Guanosine 3'-phosphate + H2O <=> Guanosine + Orthophosphate (R02148, EC 3.1.3.6). Catalysed by 2',3'-cyclic-nucleotide 2'-phosphodiesterase / 3'-nucleotidase: G6M88_13435; 5'/3'-nucleotidase: surE.
- trans-3-Chloroacrylic acid <=> trans-3-Chloroallyl aldehyde. trans-3-Chloroallyl aldehyde + H2O <=> trans-3-Chloroacrylic acid + 2 H+ (R05237, EC 1.2.1.3). Catalysed by aldehyde dehydrogenase (NAD+): G6M88_21665.
- trans-3-Chloroallyl aldehyde <=> trans-3-Chloro-2-propene-1-ol. trans-3-Chloro-2-propene-1-ol + NAD+ <=> trans-3-Chloroallyl aldehyde + NADH + H+ (R05233, EC 1.1.1.1). Catalysed by alcohol dehydrogenase: G6M88_01350, G6M88_03295; S-(hydroxymethyl)glutathione dehydrogenase / alcohol dehydrogenase: G6M88_00165.
- cis-3-Chloroacrylic acid <=> cis-3-Chloroallyl aldehyde. cis-3-Chloroallyl aldehyde + H2O <=> cis-3-Chloroacrylic acid + 2 H+ (R05238, EC 1.2.1.3). Catalysed by aldehyde dehydrogenase (NAD+): G6M88_21665.
- cis-3-Chloroallyl aldehyde <=> cis-3-Chloro-2-propene-1-ol. cis-3-Chloro-2-propene-1-ol + NAD+ <=> cis-3-Chloroallyl aldehyde + NADH + H+ (R05234, EC 1.1.1.1). Catalysed by alcohol dehydrogenase: G6M88_01350, G6M88_03295; S-(hydroxymethyl)glutathione dehydrogenase / alcohol dehydrogenase: G6M88_00165.
- Chloroacetic acid <=> Chloroacetaldehyde. Chloroacetaldehyde + NAD+ + H2O <=> Chloroacetic acid + NADH + H+ (R05286, EC 1.2.1.3). Catalysed by aldehyde dehydrogenase (NAD+): G6M88_21665.
- Chloroacetic acid <=> Glycolate. Chloroacetic acid + H2O <=> Glycolate + Hydrochloric acid (R05287, EC 3.8.1.2). Catalysed by 2-haloacid dehalogenase: G6M88_21645, G6M88_22430.
- 4-Chlorocatechol <=> 5-Chloro-2-hydroxymuconic semialdehyde. 4-Chlorocatechol + Oxygen <=> 5-Chloro-2-hydroxymuconic semialdehyde (R05406, EC 1.13.11.2). Catalysed by catechol 2,3-dioxygenase: G6M88_11655.
- Cyanuric acid <=> 1-Carboxybiuret. Cyanuric acid + H2O <=> 1-Carboxybiuret (R12332, EC 3.5.2.15). Catalysed by cyanuric acid amidohydrolase: G6M88_15985.
- Biuret <=> Urea-1-carboxylate. Biuret + H2O <=> Urea-1-carboxylate + Ammonia (R05563, EC 3.5.1.84). Catalysed by biuret amidohydrolase: G6M88_15980.
- Cobalt-precorrin 3 <=> Cobalt-precorrin 4. Cobalt-precorrin 3 + S-Adenosyl-L-methionine <=> Cobalt-precorrin 4 + S-Adenosyl-L-homocysteine (R05809, EC 2.1.1.131). Catalysed by precorrin-3B C17-methyltransferase / cobalt-factor III methyltransferase: G6M88_07415.
- L-Allothreonine <=> Glycine. L-Allothreonine <=> Glycine + Acetaldehyde (R06171, EC 4.1.2.48). Catalysed by threonine aldolase: G6M88_05220.
- (R,R)-Tartaric acid <=> 2-Hydroxy-3-oxosuccinate. (R,R)-Tartaric acid + NAD+ <=> 2-Hydroxy-3-oxosuccinate + NADH + H+ (R06180, EC 1.1.1.93). Catalysed by tartrate dehydrogenase/decarboxylase / D-malate dehydrogenase: G6M88_21660.
- 3-Fluoro-cis,cis-muconate <=> 4-Fluoromuconolactone (R08116, EC 5.5.1.1). Catalysed by muconate cycloisomerase: G6M88_17135.
- FADH2 <=> FAD. FADH2 + NAD+ <=> FAD + NADH + H+ (R09748, EC 1.5.1.36). Catalysed by flavin-dependent trigonelline monooxygenase, reductase component: G6M88_22950.
- 1D-chiro-Inositol <=> 1-Keto-D-chiro-inositol. 1D-chiro-Inositol + NAD+ <=> 1-Keto-D-chiro-inositol + NADH + H+ (R09951, EC 1.1.1.369). Catalysed by myo-inositol 2-dehydrogenase / D-chiro-inositol 1-dehydrogenase: iolG.
- Linamarin <=> Acetone cyanohydrin. Linamarin + H2O <=> Acetone cyanohydrin + beta-D-Glucose (R10040, EC 3.2.1.21). Catalysed by beta-glucosidase: G6M88_16205; beta-glucosidase: G6M88_19750.
- Biotin sulfoxide <=> Biotin. Biotin sulfoxide + NADPH + H+ <=> Biotin + NADP+ + H2O (R10127, EC 1.-.-.-). Catalysed by biotin/methionine sulfoxide reductase: G6M88_18475.
- 2-Dehydro-3-deoxy-L-fuconate <=> 2,4-Diketo-3-deoxy-L-fuconate. 2-Dehydro-3-deoxy-L-fuconate + NAD+ <=> 2,4-Diketo-3-deoxy-L-fuconate + NADH + H+ (R10690, EC 1.1.1.434). Catalysed by 2-dehydro-3-deoxy-L-fuconate 4-dehydrogenase: G6M88_05815.
- Propane-1,2-diol <=> Hydroxyacetone. Propane-1,2-diol + NAD+ <=> Hydroxyacetone + NADH + H+ (R10717, EC 1.1.1.6). Catalysed by glycerol dehydrogenase: G6M88_17800.
- (S)-2-Aminobutanoate <=> 2-Oxobutanoate. (S)-2-Aminobutanoate + 2-Oxoglutarate <=> 2-Oxobutanoate + L-Glutamate (R10991, EC 2.6.1.42). Catalysed by branched-chain amino acid aminotransferase: G6M88_11515.
- (S)-2-Aminobutanoate <=> gamma-L-Glutamyl-L-2-aminobutyrate. ATP + L-Glutamate + (S)-2-Aminobutanoate <=> ADP + Orthophosphate + gamma-L-Glutamyl-L-2-aminobutyrate (R10993, EC 6.3.2.2). Catalysed by glutamate---cysteine ligase: G6M88_10335.
- gamma-L-Glutamyl-L-2-aminobutyrate <=> Ophthalmate. ATP + gamma-L-Glutamyl-L-2-aminobutyrate + Glycine <=> ADP + Orthophosphate + Ophthalmate (R10994, EC 6.3.2.3). Catalysed by glutathione synthase: gshB.
- H. pylori KDO2-lipid IVA <=> Stearoyl-KDO2-lipid IVA. Octadecanoyl-[acyl-carrier protein] + H. pylori KDO2-lipid IVA <=> Stearoyl-KDO2-lipid IVA + Acyl-carrier protein (R12193, EC 2.3.1.-). Catalysed by Kdo2-lipid IVA lauroyltransferase/acyltransferase: G6M88_01345.
- Acyl-[acyl-carrier protein] <=> Acyl phosphate. Acyl-[acyl-carrier protein] + Orthophosphate <=> Acyl phosphate + Acyl-carrier protein (R12240, EC 2.3.1.274). Catalysed by phosphate acyltransferase: plsX (G6M88_02540).
- Daidzin <=> Daidzein. Daidzin + H2O <=> Daidzein + beta-D-Glucose (R13051, EC 3.2.1.21). Catalysed by beta-glucosidase: G6M88_16205; beta-glucosidase: G6M88_19750.
- Triuret <=> 1-Carboxybiuret. Triuret + H2O <=> 1-Carboxybiuret + Ammonia (R13636, EC 3.5.2.-). Catalysed by triuret hydrolase: G6M88_15995.
- Acyl-[acyl-carrier protein] + Malonyl-[acyl-carrier protein] <=> 3-Oxoacyl-[acyl-carrier protein] + CO2 + Acyl-carrier protein (R02768, EC 2.3.1.179, 2.3.1.41). Catalysed by 3-oxoacyl-[acyl-carrier-protein] synthase I: G6M88_00595, fabB; 3-oxoacyl-[acyl-carrier-protein] synthase II: G6M88_01355, G6M88_01360, fabF.

Other genes on the map
- petA (G6M88_03740): ubiquinol-cytochrome c reductase iron-sulfur subunit [K00411; EC 7.1.1.8]
- G6M88_03735: cytochrome b [K00412]
- G6M88_03730: cytochrome c1 [K00413]
- G6M88_10625: F0F1 ATP synthase subunit A [K02108]
- G6M88_10635: F0F1 ATP synthase subunit B [K02109]
- G6M88_10640: F0F1 ATP synthase subunit B [K02109]
- G6M88_10630: F0F1 ATP synthase subunit C [K02110]
- G6M88_06575: F0F1 ATP synthase subunit alpha [K02111; EC 7.1.2.2, 7.2.2.1]
- atpD (G6M88_06565): F0F1 ATP synthase subunit beta [K02112; EC 7.1.2.2, 7.2.2.1]
- G6M88_06580: F0F1 ATP synthase subunit delta [K02113]
- G6M88_06560: F0F1 ATP synthase subunit epsilon [K02114]
- G6M88_06570: F0F1 ATP synthase subunit gamma [K02115]
- G6M88_10985: cytochrome c oxidase assembly protein [K02258]
- ctaD (G6M88_10975): cytochrome c oxidase subunit I [K02274; EC 7.1.1.9]
- coxB (G6M88_10970): cytochrome c oxidase subunit II [K02275; EC 7.1.1.9]
- G6M88_10990: cytochrome c oxidase subunit 3 [K02276; EC 7.1.1.9]
- cyoC (G6M88_08695): cytochrome o ubiquinol oxidase subunit III [K02299]
- cyoD (G6M88_08700): cytochrome o ubiquinol oxidase subunit IV [K02300]
- G6M88_02685: fucose-binding protein [K02431; EC 5.1.3.29]
- G6M88_17855: ribose ABC transporter [K02431; EC 5.1.3.29]
- G6M88_21000: fucose-binding protein [K02431; EC 5.1.3.29]
- G6M88_03050: penicillin-binding protein 2 [K03587; EC 3.4.16.4]
- G6M88_12880: penicillin-binding protein 2 [K03587; EC 3.4.16.4]
- mtgA (G6M88_06930): monofunctional biosynthetic peptidoglycan transglycosylase [K03814; EC 2.4.99.28]
- G6M88_02720: NAD(P)/FAD-dependent oxidoreductase [K03885; EC 1.6.5.9]
- G6M88_01095: penicillin-binding protein 1A [K05366; EC 2.4.99.28, 3.4.16.4]
- G6M88_07865: penicillin-binding protein [K05366; EC 2.4.99.28, 3.4.16.4]
- G6M88_11840: penicillin-binding protein [K05366; EC 2.4.99.28, 3.4.16.4]
- pbpC (G6M88_21410): penicillin-binding protein 1C [K05367; EC 2.4.99.28]
